1952006.0 (lanl/friendlyNets): Valine, leucine and isoleucine biosynthesis
Organism: Lachnospiraceae bacterium UBA2886
10 reactions and 11 genes.
The model file names no subsystems; reactions are grouped by the subsystem or pathway that their identifiers have in BiGG, VMH, KEGG or MetaCyc, so a group may be only a fragment of its pathway.

reaction | equation | compartment | EC | gene rule | PMID
acetyl-CoA:3-methyl-2-oxobutanoate C-acetyltransferase (thioester-hydrolysing, carboxymethyl-forming) | H2O + Acetyl-CoA + 3-Methyl-2-oxobutanoate -> 2-Isopropylmalate + CoA + H+ | cytosol | 2.3.3.13, 4.1.3.12 | MCX4270010.1 | -
2-Isopropylmalate hydro-lyase | 2-Isopropylmalate <-> H2O + 2-Isopropylmaleate | cytosol | 4.2.1.33 | (MCX4269059.1 and MCX4269060.1) or MCX4269060.1 or MCX4269059.1 | -
3-Isopropylmalate hydro-lyase | 3-Isopropylmalate <-> 2-Isopropylmaleate + H2O | cytosol | 4.2.1.33 | (MCX4269059.1 and MCX4269060.1) or MCX4269060.1 or MCX4269059.1 | -
(R)-2,3-Dihydroxy-3-methylpentanoate:NADP+ oxidoreductase (isomerizing) | 2,3-Dihydroxy-3-methylvalerate + NADP <-> (R)-3-Hydroxy-3-methyl-2-oxopentanoate + NADPH + H+ | cytosol | 1.1.1.86 | MCX4269848.1 | -
3-Isopropylmalate:NAD+ oxidoreductase | NAD + 3-Isopropylmalate <-> 2-isopropyl-3-oxosuccinate + NADH + H+ | cytosol | 1.1.1.85 | MCX4269945.1 | -
2-Oxo-4-methyl-3-carboxypentanoate decarboxylation | H+ + 2-isopropyl-3-oxosuccinate -> CO2 + 4MOP | cytosol | - | - | -
(R)-2,3-Dihydroxy-3-methylpentanoate hydro-lyase | 2,3-Dihydroxy-3-methylvalerate -> H2O + 3MOP | cytosol | 4.2.1.9 | MCX4269944.1 or MCX4267860.1 | -
(2R,3S)-3-methylmalate:NAD+ oxidoreductase | NADH + CO2 + 2-Oxobutyrate <-> D-erythro-3-Methylmalate + NAD | cytosol | 1.1.1.85 | MCX4269945.1 | -
(R)-2,3-Dihydroxy-3-methylbutanoate:NADP+ oxidoreductase (isomerizing) | NADP + 2,3-Dihydroxy-isovalerate <-> 2-Oxo-3-hydroxyisovalerate + NADPH + H+ | cytosol | 1.1.1.86 | MCX4269848.1 | -
pyruvate:2-oxobutanoate acetaldehydetransferase (decarboxylating) | Pyruvate + H+ + 2-Oxobutyrate -> 2-Aceto-2-hydroxybutanoate + CO2 | cytosol | 2.2.1.6 | MCX4269943.1 or MCX4268680.1 or MCX4269847.1 or MCX4268681.1 | -

Genes: MCX4270010.1, MCX4269848.1, MCX4269059.1, MCX4269060.1, MCX4269945.1, MCX4269944.1, MCX4267860.1, MCX4269943.1, MCX4268680.1, MCX4269847.1, MCX4268681.1